# Phenylalanine metabolism - Hydrogenophaga sp. RAC07
KEGG pathway hyr00360
Organism: Hydrogenophaga sp. RAC07 (Prokaryotes > Bacteria > Betaproteobacteria > Hydrogenophaga)
Genes are placed on KEGG's reference pathway by orthology. The organism may not use every step.
Only part of this genome's gene assignments is listed here.
Class: Metabolism > Amino acid metabolism

Phenylacetate degradation, phenylaxetate => acetyl-CoA/succinyl-CoA (module M00878, partly present)
1) Phenylacetic acid => Phenylacetyl-CoA. ATP + Phenylacetic acid + CoA <=> AMP + Diphosphate + Phenylacetyl-CoA (R02539, EC 6.2.1.30). Catalysed by phenylacetate-CoA ligase: paaF (BSY239_3512).
2) Phenylacetyl-CoA => 2-(1,2-Epoxy-1,2-dihydrophenyl)acetyl-CoA. Phenylacetyl-CoA + Oxygen + NADPH + H+ <=> 2-(1,2-Epoxy-1,2-dihydrophenyl)acetyl-CoA + H2O + NADP+ (R09838, EC 1.14.13.149). Catalysed by ring-1,2-phenylacetyl-CoA epoxidase subunit PaaA: BSY239_3578; ring-1,2-phenylacetyl-CoA epoxidase subunit PaaC: BSY239_3580; ring-1,2-phenylacetyl-CoA epoxidase subunit PaaD: paaJ (BSY239_3581); ring-1,2-phenylacetyl-CoA epoxidase subunit PaaE: BSY239_3582.
3) 2-(1,2-Epoxy-1,2-dihydrophenyl)acetyl-CoA <=> 2-Oxepin-2(3H)-ylideneacetyl-CoA (R09837, EC 5.3.3.18). Catalysed by 2-(1,2-epoxy-1,2-dihydrophenyl)acetyl-CoA isomerase: BSY239_3514.
4) 2-Oxepin-2(3H)-ylideneacetyl-CoA => 3-Oxo-5,6-dehydrosuberyl-CoA semialdehyde. Reaction R09836.
5) 3-Oxo-5,6-dehydrosuberyl-CoA semialdehyde => 3-Oxo-5,6-dehydrosuberyl-CoA. Reaction R09820.
6) 3-Oxo-5,6-dehydrosuberyl-CoA => 5-Carboxy-2-pentenoyl-CoA. 3-Oxo-5,6-dehydrosuberyl-CoA + CoA <=> 5-Carboxy-2-pentenoyl-CoA + Acetyl-CoA (R09839, EC 2.3.1.223). Catalysed by 2-(1,2-epoxy-1,2-dihydrophenyl)acetyl-CoA isomerase: BSY239_3514.
7) 5-Carboxy-2-pentenoyl-CoA => (3S)-3-Hydroxyadipyl-CoA. 5-Carboxy-2-pentenoyl-CoA + H2O <=> (3S)-3-Hydroxyadipyl-CoA (R06942, EC 4.2.1.17). Catalysed by enoyl-CoA hydratase: BSY239_3515.
8) (3S)-3-Hydroxyadipyl-CoA => 3-Oxoadipyl-CoA. (3S)-3-Hydroxyadipyl-CoA + NAD+ <=> 3-Oxoadipyl-CoA + NADH + H+ (R06941, EC 1.1.1.157). Catalysed by 3-hydroxybutyryl-CoA dehydrogenase: BSY239_1829, BSY239_277.
9) 3-Oxoadipyl-CoA => Succinyl-CoA. Reaction R00829.

Further reactions
* trans-Cinnamate => cis-3-(3-Carboxyethenyl)-3,5-cyclohexadiene-1,2-diol. trans-Cinnamate + Oxygen + NADH + H+ <=> cis-3-(3-Carboxyethenyl)-3,5-cyclohexadiene-1,2-diol + NAD+ (R06783, EC 1.14.12.19). Catalysed by 3-phenylpropionate/trans-cinnamate dioxygenase ferredoxin reductase component: thcD (BSY239_2683).
* trans-3-Hydroxycinnamate => trans-2,3-Dihydroxycinnamate. trans-3-Hydroxycinnamate + Oxygen + NADH + H+ <=> trans-2,3-Dihydroxycinnamate + H2O + NAD+ (R06787, EC 1.14.13.127). Catalysed by 3-(3-hydroxy-phenyl)propionate hydroxylase: BSY239_1873, BSY239_500.
* 2-Hydroxy-2,4-pentadienoate => 4-Hydroxy-2-oxopentanoate. 2-Hydroxy-2,4-pentadienoate + H2O <=> 4-Hydroxy-2-oxopentanoate (R02601, EC 4.2.1.80). Catalysed by 2-keto-4-pentenoate hydratase: BSY239_714.
* 3-(3-Hydroxyphenyl)propanoic acid => 3-(2,3-Dihydroxyphenyl)propanoate. 3-(3-Hydroxyphenyl)propanoic acid + Oxygen + NADH + H+ <=> 3-(2,3-Dihydroxyphenyl)propanoate + H2O + NAD+ (R06786, EC 1.14.13.127). Catalysed by 3-(3-hydroxy-phenyl)propionate hydroxylase: BSY239_1873, BSY239_500.
* Phenylpropanoate => cis-3-(Carboxy-ethyl)-3,5-cyclo-hexadiene-1,2-diol. Phenylpropanoate + Oxygen + NADH + H+ <=> cis-3-(Carboxy-ethyl)-3,5-cyclo-hexadiene-1,2-diol + NAD+ (R06782, EC 1.14.12.19). Catalysed by 3-phenylpropionate/trans-cinnamate dioxygenase ferredoxin reductase component: thcD.
* Phenylacetyl-CoA => Phenylacetic acid. Phenylacetyl-CoA + H2O <=> Phenylacetic acid + CoA (R09840, EC 3.1.2.-). Catalysed by acyl-CoA thioesterase: paaD (BSY239_3513).
* Phenylpyruvate <=> L-Phenylalanine. L-Phenylalanine + 2-Oxoglutarate <=> Phenylpyruvate + L-Glutamate (R00694, EC 2.6.1.57, 2.6.1.9). Catalysed by histidinol-phosphate aminotransferase: BSY239_2009, hisC (BSY239_3083); aromatic-amino-acid transaminase: BSY239_1505.
* D-Phenylalanine => Phenylpyruvate. D-Phenylalanine + H2O + Quinone <=> Phenylpyruvate + Ammonia + Hydroquinone (R01374, EC 1.4.5.1). Catalysed by D-amino-acid dehydrogenase: BSY239_1400, BSY239_1855, BSY239_1955, BSY239_3961.
* Phenylpyruvate => 2-Hydroxyphenylacetate. Phenylpyruvate + Oxygen <=> 2-Hydroxyphenylacetate + CO2 (R01372, EC 1.13.11.27). Catalysed by 4-hydroxyphenylpyruvate dioxygenase: BSY239_1156, hppD (BSY239_3650).
* D-Phenylalanine <=> Phenylpyruvate. D-Phenylalanine + 2-Oxoglutarate <=> Phenylpyruvate + D-Glutamate (R01582, EC 2.6.1.21). Catalysed by D-alanine transaminase: BSY239_4349.
* 2-Phenylacetamide => Phenylacetic acid. 2-Phenylacetamide + H2O <=> Phenylacetic acid + Ammonia (R02540, EC 3.5.1.4). Catalysed by amidase: BSY239_2108, BSY239_3601.
* L-Phenylalanine => 2-Phenylacetamide. L-Phenylalanine + Oxygen <=> 2-Phenylacetamide + CO2 (R00698, EC 1.11.1.21). Catalysed by catalase-peroxidase: katG (BSY239_732).
* L-Phenylalanine => L-Tyrosine. Tetrahydrobiopterin + L-Phenylalanine + Oxygen <=> Dihydrobiopterin + L-Tyrosine + H2O (R01795, EC 1.14.16.1). Catalysed by phenylalanine-4-hydroxylase: phhA (BSY239_3652).
